AGORA2 Salmonella enterica subsp enterica serovar Enteritidis str CDC 2010K 0895: genome-scale metabolic model of Salmonella enterica subsp enterica serovar Enteritidis str CDC 2010K 0895 (version 2.01)
AGORA2 reconstructs the metabolism of human-associated microbes: drafts from KBase/ModelSEED refined with the DEMETER pipeline (Heinken et al. 2023, PMID 36658342).

The model has 1879 reactions, 1535 metabolites and 948 genes. Metabolites by compartment: cytosol 1161, extracellular space 187, periplasm 187.

Subsystems (reactions, genes):
- Transport, periplasmatic: 404, 0
- Exchange/demand reaction: 205, 102
- Glycerophospholipid metabolism: 189, 26
- Fatty acid synthesis: 127, 8
- Nucleotide interconversion: 75, 43
- Vitamin B12 metabolism: 36, 28
- Glycolysis/gluconeogenesis: 35, 36
- Cell wall biosynthesis: 35, 23
- Arginine and proline metabolism: 33, 33
- Valine, leucine, and isoleucine metabolism: 31, 33
- Reactions with no subsystem: 31, 17
- Lipopolysaccharide biosynthesis: 30, 24
- Pentose phosphate pathway: 28, 30
- Ubiquinone and other terpenoid-quinone biosynthesis: 24, 18
- Pyruvate metabolism: 24, 33
- Folate metabolism: 23, 18
- Pyrimidine synthesis: 23, 17
- Citric acid cycle: 22, 33
- Methionine and cysteine metabolism: 20, 22
- Starch and sucrose metabolism: 20, 13
- Fructose and mannose metabolism: 19, 20
- Peptide metabolism: 18, 7
- Glycine, serine, alanine, and threonine metabolism: 18, 24
- NAD metabolism: 18, 17
- Biotin metabolism: 17, 9
- Histidine metabolism: 17, 15
- Pentose and glucuronate interconversions: 16, 18
- Aminosugar metabolism: 16, 16
- Lysine metabolism: 15, 12
- Terpenoid backbone biosynthesis: 15, 9
- Tyrosine metabolism: 14, 17
- Vitamin B6 metabolism: 13, 13
- Purine catabolism: 13, 12
- Purine synthesis: 13, 12
- Thiamine metabolism: 13, 14
- Vitamin B2 metabolism: 13, 13
- CoA synthesis: 12, 11
- Pyrimidine catabolism: 12, 8
- Propanoate metabolism: 11, 17
- Drug metabolism: 11, 2
- Phenylalanine metabolism: 11, 21
- Glyoxylate and dicarboxylate metabolism: 11, 22
- Butanoate metabolism: 10, 10
- Fatty acid oxidation: 10, 7
- Alanine and aspartate metabolism: 10, 17
- Glutamate metabolism: 9, 14
- Tryptophan metabolism: 9, 12
- Heme synthesis: 9, 8
- Galactose metabolism: 9, 10
- Glutathione metabolism: 8, 12
- Urea cycle: 7, 10
- Ascorbate and aldarate metabolism: 6, 4
- Sulfur metabolism: 6, 8
- Unassigned: 6, 12
- Others: 5, 6
- Beta-alanine metabolism: 4, 3
- Nucleotide salvage pathway: 4, 4
- Cholesterol metabolism: 4, 3
- Tetrahydrobiopterin metabolism: 3, 2
- Plant polysaccharide degradation: 3, 1
- Inositol phosphate metabolism: 3, 1
- Nitrogen metabolism: 3, 2
- ROS detoxification: 3, 7
- Biosynthesis of siderophore group nonribosomal peptides: 2, 2
- Nucleotide sugar metabolism: 2, 5
- tRNA Charging: 2, 2
- Carbon fixation pathways in prokaryotes: 1, 2
- Phosphonate and phosphinate metabolism: 1, 1
- Aminobenzoate degradation: 1, 2
- Transport, extracellular: 1, 0
- Miscellaneous: 1, 2
- Squalene and cholesterol synthesis: 1, 1
- Aminophosphonate metabolism: 1, 1
- Oxidative phosphorylation: 1, 1
- Lipoate metabolism: 1, 2
- Selenoamino acid metabolism: 1, 1
- Naphthalene degradation: 1, 1